Pantothenate and CoA biosynthesis in Homo sapiens
Subsystem of blankName (saracardoso/Metabolic_Models), a genome-scale metabolic model of Homo sapiens. It holds 19 reactions and 15 genes.

reaction | equation | compartment | EC | gene rule | PMID
MAR04715 | ATP + pantetheine -> ADP + H+ + phosphopantetheine | mitochondria | 2.7.1.33, 2.7.1.34 | PANK3 or PANK2 or PANK1 or PANK4 | 13163064, 15105273, 15659606 Closed in the default model.
MAR04734 | ATP + H+ + phosphopantetheine -> dephospho-CoA + PPi | mitochondria | 2.7.7.3 | COASY | 11923312, 11994049, 13163064, 15893380
MAR04058 | ATP + dephospho-CoA -> ADP + CoA + H+ | mitochondria | 2.7.1.24 | COASY | 11923312, 11994049, 13163064, 15893380
MAR04731 | (R)-4-phosphopantothenoyl-cysteine + ADP + H+ <-> ATP + N-pantothenoylcysteine | mitochondria | 2.7.1.33 | PANK3 or PANK2 or PANK1 or PANK4 | 10625688, 13630913, 15105273, 15659606, 16040613
MAR04733 | (R)-4-phosphopantothenoyl-cysteine + H+ -> CO2 + phosphopantetheine | mitochondria | 4.1.1.36 | PPCDC | 11923312, 13630913, 15893380, 4459135, 6061681
MAR07731 | CoA + H2O -> dephospho-CoA + Pi | lysosome | 3.1.3.2 | ACP2 | -
MAR03871 | ATP + dephospho-CoA -> ADP + CoA + H+ | cytosol | 2.7.1.24 | COASY | 11923312, 11994049, 13163064, 15893380
MAR04498 | [ACP] + H2O -> apo-[ACP] + H+ + phosphopantetheine | cytosol | 3.1.4.14 | - | 220505, 5671058 Closed in the default model.
MAR04500 | apo-[ACP] + CoA -> [ACP] + H+ + PAP | cytosol | 2.7.8.- | AASDHPPT | 12815048, 4561013 Closed in the default model.
MAR04727 | ATP + H+ + phosphopantetheine <-> dephospho-CoA + PPi | cytosol | 2.7.7.3 | COASY | 11923312, 11994049, 13163064, 15893380
MAR04732 | dephospho-CoA + H2O -> AMP + 2 H+ + phosphopantetheine | cytosol | 3.6.1.9 | ENPP3 or ENPP1 | 11579996, 11946484 Closed in the default model.
MAR08792 | H2O + phosphopantetheine -> pantetheine + Pi | cytosol | - | - | -
MAR04714 | ATP + pantetheine -> ADP + H+ + phosphopantetheine | cytosol | 2.7.1.33, 2.7.1.34 | PANK3 or PANK2 or PANK1 or PANK4 | 13163064, 15105273, 15659606 Closed in the default model.
MAR04717 | H2O + pantetheine <-> cysteamine + pantothenate | cytosol | 3.5.1.92 | VNN1 or VNN2 | 13163064
MAR04718 | ATP + pantothenate -> ADP + D-4-phosphopantothenate + H+ | cytosol | 2.7.1.33 | PANK3 or PANK2 or PANK1 or PANK4 | 10625688, 11923312, 13630913, 15105273, 15659606, 15893380, 16040613, 17242360, 2995137, 2999132, 4337331, 7084227
MAR04723 | CTP + cysteine + D-4-phosphopantothenate -> (R)-4-phosphopantothenoyl-cysteine + CMP + H+ + PPi | cytosol | 6.3.2.5 | PPCS | 11923312, 12906824, 15893380
MAR04725 | (R)-4-phosphopantothenoyl-cysteine + H+ -> CO2 + phosphopantetheine | cytosol | 4.1.1.36 | PPCDC | 11923312, 13630913, 15893380, 4459135, 6061681
MAR04730 | (R)-4-phosphopantothenoyl-cysteine + ADP + H+ <-> ATP + N-pantothenoylcysteine | cytosol | 2.7.1.33 | PANK3 or PANK2 or PANK1 or PANK4 | 10625688, 13630913, 15105273, 15659606, 16040613
MAR04716 | H+ + N-pantothenoylcysteine -> CO2 + pantetheine | cytosol | 4.1.1.30 | GCDH or SYCE2 | 13163064 Closed in the default model.